Inositol phosphate metabolism in an organism or community that the file does not name
Subsystem of model_lipids_cyano_yo (joanag05/GSM_network_reconstruction_of_Synechocystis), a genome-scale metabolic model of an organism or community that the file does not name. It holds 80 reactions.

1. ATP + 1,2-dihexadecanoyl-sn-glycero-3-phospho-1D-myo-inositol-3-phosphate => ADP + 1,2-dihexadecanoyl-sn-glycero-3-phospho-1D-myo-inositol-3,5-bisphosphate + H+, EC 2.7.1.150
   1,2-dihexadecanoyl-sn-glycero-3-phospho-1D-myo-inositol-3-phosphate + ATP -> ADP + 1,2-dihexadecanoyl-sn-glycero-3-phospho-1D-myo-inositol-3,5-bisphosphate + H+  (cytoplasmic)

2. H2O + 1,2-dihexadecanoyl-sn-glycero-3-phospho-1D-myo-inositol-3,5-bisphosphate => Orthophosphate + 1,2-dihexadecanoyl-sn-glycero-3-phospho-1D-myo-inositol-3-phosphate
   1,2-dihexadecanoyl-sn-glycero-3-phospho-1D-myo-inositol-3,5-bisphosphate + H2O -> Orthophosphate + 1,2-dihexadecanoyl-sn-glycero-3-phospho-1D-myo-inositol-3-phosphate  (cytoplasmic)

3. H2O + 1,2-dihexadecanoyl-sn-glycero-3-phospho-1D-myo-inositol-3-phosphate => 1,2-dihexadecanoyl-sn-glycero-3-phospho-1D-myo-inositol + Orthophosphate, EC 3.1.3.67, 3.1.3.64
   1,2-dihexadecanoyl-sn-glycero-3-phospho-1D-myo-inositol-3-phosphate + H2O -> 1,2-dihexadecanoyl-sn-glycero-3-phospho-1D-myo-inositol + Orthophosphate  (cytoplasmic)

4. 1,2-dihexadecanoyl-sn-glycero-3-phospho-1D-myo-inositol + ATP => ADP + 1,2-dihexadecanoyl-sn-glycero-3-phospho-1D-myo-inositol-3-phosphate + H+, EC 2.7.1.137, 2.7.1.154
   1,2-dihexadecanoyl-sn-glycero-3-phospho-1D-myo-inositol + ATP -> ADP + 1,2-dihexadecanoyl-sn-glycero-3-phospho-1D-myo-inositol-3-phosphate + H+  (cytoplasmic)

5. 1,2-dihexadecanoyl-sn-glycero-3-phospho-1D-myo-inositol + ATP => ADP + 1,2-dihexadecanoyl-sn-glycero-3-phospho-1D-myo-inositol-4-phosphate + H+, EC 2.7.1.67
   1,2-dihexadecanoyl-sn-glycero-3-phospho-1D-myo-inositol + ATP -> 1,2-dihexadecanoyl-sn-glycero-3-phospho-1D-myo-inositol-4-phosphate + ADP + H+  (cytoplasmic)

6. ATP + 1,2-dihexadecanoyl-sn-glycero-3-phospho-1D-myo-inositol-4-phosphate => ADP + 1,2-dihexadecanoyl-sn-glycero-3-phospho-1D-myo-inositol-4,5-bisphosphate + H+, EC 2.7.1.68
   1,2-dihexadecanoyl-sn-glycero-3-phospho-1D-myo-inositol-4-phosphate + ATP -> ADP + 1,2-dihexadecanoyl-sn-glycero-3-phospho-1D-myo-inositol-4,5-bisphosphate + H+  (cytoplasmic)

7. H2O + 1,2-dihexadecanoyl-sn-glycero-3-phospho-1D-myo-inositol-4,5-bisphosphate => H+ + D-myo-Inositol 1,4,5-trisphosphate + 1,2-dihexadecanoyl-sn-glycerol, EC 3.1.4.11
   1,2-dihexadecanoyl-sn-glycero-3-phospho-1D-myo-inositol-4,5-bisphosphate + H2O -> 1,2-dihexadecanoyl-sn-glycerol + H+ + D-myo-Inositol 1,4,5-trisphosphate  (cytoplasmic)

8. H2O + 1,2-dihexadecanoyl-sn-glycero-3-phospho-1D-myo-inositol-4,5-bisphosphate => Orthophosphate + 1,2-dihexadecanoyl-sn-glycero-3-phospho-1D-myo-inositol-4-phosphate, EC 3.1.3.36
   1,2-dihexadecanoyl-sn-glycero-3-phospho-1D-myo-inositol-4,5-bisphosphate + H2O -> 1,2-dihexadecanoyl-sn-glycero-3-phospho-1D-myo-inositol-4-phosphate + Orthophosphate  (cytoplasmic)

9. H2O + 1,2-dihexadecanoyl-sn-glycero-3-phospho-1D-myo-inositol-4-phosphate => 1,2-dihexadecanoyl-sn-glycero-3-phospho-1D-myo-inositol + Orthophosphate
   1,2-dihexadecanoyl-sn-glycero-3-phospho-1D-myo-inositol-4-phosphate + H2O -> 1,2-dihexadecanoyl-sn-glycero-3-phospho-1D-myo-inositol + Orthophosphate  (cytoplasmic)

10. 1,2-dihexadecanoyl-sn-glycero-3-phospho-1D-myo-inositol + H2O => H+ + Inositol 1-phosphate + 1,2-dihexadecanoyl-sn-glycerol, EC 3.1.4.11, 4.6.1.13, 3.1.4.3
   1,2-dihexadecanoyl-sn-glycero-3-phospho-1D-myo-inositol + H2O -> Inositol 1-phosphate + 1,2-dihexadecanoyl-sn-glycerol + H+  (cytoplasmic)

11. 1,2-di-(9Z,12Z-octadecadienoyl)-sn-glycero-3-phospho-1D-myo-inositol + H2O => 1,2-di-(9Z,12Z-octadecadienoyl)-sn-glycerol + H+ + Inositol 1-phosphate, EC 3.1.4.11, 4.6.1.13, 3.1.4.3
   1,2-di-(9Z,12Z-octadecadienoyl)-sn-glycero-3-phospho-1D-myo-inositol + H2O -> Inositol 1-phosphate + 1,2-di-(9Z,12Z-octadecadienoyl)-sn-glycerol + H+  (cytoplasmic)

12. H2O + 1,2-dioctadecanoyl-sn-glycero-3-phospho-1D-myo-inositol-4,5-bisphosphate => H+ + D-myo-Inositol 1,4,5-trisphosphate + 1,2-dioctadecanoyl-sn-glycerol, EC 3.1.4.11
   1,2-dioctadecanoyl-sn-glycero-3-phospho-1D-myo-inositol-4,5-bisphosphate + H2O -> D-myo-Inositol 1,4,5-trisphosphate + 1,2-dioctadecanoyl-sn-glycerol + H+  (cytoplasmic)

13. 1-(9Z-octadecenoyl)-2-tetradecanoyl-sn-glycero-3-phospho-1D-myo-inositol + H2O => H+ + Inositol 1-phosphate + 1-(9Z-octadecenoyl)-2-tetradecanoyl-sn-glycerol, EC 3.1.4.11, 4.6.1.13, 3.1.4.3
   1-(9Z-octadecenoyl)-2-tetradecanoyl-sn-glycero-3-phospho-1D-myo-inositol + H2O -> 1-(9Z-octadecenoyl)-2-tetradecanoyl-sn-glycerol + Inositol 1-phosphate + H+  (cytoplasmic)

14. H2O + 1,2-di-(9Z,12Z-octadecadienoyl)-sn-glycero-3-phospho-1D-myo-inositol-4,5-bisphosphate => Orthophosphate + 1,2-di-(9Z,12Z-octadecadienoyl)-sn-glycero-3-phospho-1D-myo-inositol-4-phosphate, EC 3.1.3.36
   1,2-di-(9Z,12Z-octadecadienoyl)-sn-glycero-3-phospho-1D-myo-inositol-4,5-bisphosphate + H2O -> 1,2-di-(9Z,12Z-octadecadienoyl)-sn-glycero-3-phospho-1D-myo-inositol-4-phosphate + Orthophosphate  (cytoplasmic)

15. H2O + 1,2-di-(9Z,12Z-octadecadienoyl)-sn-glycero-3-phospho-1D-myo-inositol-4-phosphate => 1,2-di-(9Z,12Z-octadecadienoyl)-sn-glycero-3-phospho-1D-myo-inositol + Orthophosphate
   1,2-di-(9Z,12Z-octadecadienoyl)-sn-glycero-3-phospho-1D-myo-inositol-4-phosphate + H2O -> 1,2-di-(9Z,12Z-octadecadienoyl)-sn-glycero-3-phospho-1D-myo-inositol + Orthophosphate  (cytoplasmic)

16. 1,2-di-(9Z,12Z-octadecadienoyl)-sn-glycero-3-phospho-1D-myo-inositol + ATP => ADP + 1,2-di-(9Z,12Z-octadecadienoyl)-sn-glycero-3-phospho-1D-myo-inositol-3-phosphate + H+, EC 2.7.1.137, 2.7.1.154
   1,2-di-(9Z,12Z-octadecadienoyl)-sn-glycero-3-phospho-1D-myo-inositol + ATP -> 1,2-di-(9Z,12Z-octadecadienoyl)-sn-glycero-3-phospho-1D-myo-inositol-3-phosphate + ADP + H+  (cytoplasmic)

17. H2O + 1,2-di-(9Z,12Z-octadecadienoyl)-sn-glycero-3-phospho-1D-myo-inositol-3-phosphate => 1,2-di-(9Z,12Z-octadecadienoyl)-sn-glycero-3-phospho-1D-myo-inositol + Orthophosphate, EC 3.1.3.67, 3.1.3.64
   1,2-di-(9Z,12Z-octadecadienoyl)-sn-glycero-3-phospho-1D-myo-inositol-3-phosphate + H2O -> 1,2-di-(9Z,12Z-octadecadienoyl)-sn-glycero-3-phospho-1D-myo-inositol + Orthophosphate  (cytoplasmic)

18. 1,2-di-(9Z,12Z-octadecadienoyl)-sn-glycero-3-phospho-1D-myo-inositol + ATP => ADP + 1,2-di-(9Z,12Z-octadecadienoyl)-sn-glycero-3-phospho-1D-myo-inositol-4-phosphate + H+, EC 2.7.1.67
   1,2-di-(9Z,12Z-octadecadienoyl)-sn-glycero-3-phospho-1D-myo-inositol + ATP -> 1,2-di-(9Z,12Z-octadecadienoyl)-sn-glycero-3-phospho-1D-myo-inositol-4-phosphate + ADP + H+  (cytoplasmic)

19. ATP + 1,2-di-(9Z,12Z-octadecadienoyl)-sn-glycero-3-phospho-1D-myo-inositol-4-phosphate => ADP + 1,2-di-(9Z,12Z-octadecadienoyl)-sn-glycero-3-phospho-1D-myo-inositol-4,5-bisphosphate + H+, EC 2.7.1.68
   1,2-di-(9Z,12Z-octadecadienoyl)-sn-glycero-3-phospho-1D-myo-inositol-4-phosphate + ATP -> 1,2-di-(9Z,12Z-octadecadienoyl)-sn-glycero-3-phospho-1D-myo-inositol-4,5-bisphosphate + ADP + H+  (cytoplasmic)

20. H2O + 1,2-di-(9Z,12Z-octadecadienoyl)-sn-glycero-3-phospho-1D-myo-inositol-4,5-bisphosphate => 1,2-di-(9Z,12Z-octadecadienoyl)-sn-glycerol + H+ + D-myo-Inositol 1,4,5-trisphosphate, EC 3.1.4.11
   1,2-di-(9Z,12Z-octadecadienoyl)-sn-glycero-3-phospho-1D-myo-inositol-4,5-bisphosphate + H2O -> 1,2-di-(9Z,12Z-octadecadienoyl)-sn-glycerol + H+ + D-myo-Inositol 1,4,5-trisphosphate  (cytoplasmic)

21. ATP + 1,2-di-(9Z,12Z-octadecadienoyl)-sn-glycero-3-phospho-1D-myo-inositol-3-phosphate => ADP + 1,2-di-(9Z,12Z-octadecadienoyl)-sn-glycero-3-phospho-1D-myo-inositol-3,5-bisphosphate + H+, EC 2.7.1.150
   1,2-di-(9Z,12Z-octadecadienoyl)-sn-glycero-3-phospho-1D-myo-inositol-3-phosphate + ATP -> ADP + 1,2-di-(9Z,12Z-octadecadienoyl)-sn-glycero-3-phospho-1D-myo-inositol-3,5-bisphosphate + H+  (cytoplasmic)

22. H2O + 1,2-di-(9Z,12Z-octadecadienoyl)-sn-glycero-3-phospho-1D-myo-inositol-3,5-bisphosphate => Orthophosphate + 1,2-di-(9Z,12Z-octadecadienoyl)-sn-glycero-3-phospho-1D-myo-inositol-3-phosphate
   1,2-di-(9Z,12Z-octadecadienoyl)-sn-glycero-3-phospho-1D-myo-inositol-3,5-bisphosphate + H2O -> 1,2-di-(9Z,12Z-octadecadienoyl)-sn-glycero-3-phospho-1D-myo-inositol-3-phosphate + Orthophosphate  (cytoplasmic)

23. ATP + 1,2-di-(9Z,12Z,15Z-octadecatrienoyl)-sn-glycero-3-phospho-1D-myo-inositol-4-phosphate => ADP + 1,2-di-(9Z,12Z,15Z-octadecatrienoyl)-sn-glycero-3-phospho-1D-myo-inositol-4,5-bisphosphate + H+, EC 2.7.1.68
   1,2-di-(9Z,12Z,15Z-octadecatrienoyl)-sn-glycero-3-phospho-1D-myo-inositol-4-phosphate + ATP -> 1,2-di-(9Z,12Z,15Z-octadecatrienoyl)-sn-glycero-3-phospho-1D-myo-inositol-4,5-bisphosphate + ADP + H+  (cytoplasmic)

24. H2O + 1,2-di-(9Z,12Z,15Z-octadecatrienoyl)-sn-glycero-3-phospho-1D-myo-inositol-4,5-bisphosphate => Orthophosphate + 1,2-di-(9Z,12Z,15Z-octadecatrienoyl)-sn-glycero-3-phospho-1D-myo-inositol-4-phosphate, EC 3.1.3.36
   1,2-di-(9Z,12Z,15Z-octadecatrienoyl)-sn-glycero-3-phospho-1D-myo-inositol-4,5-bisphosphate + H2O -> 1,2-di-(9Z,12Z,15Z-octadecatrienoyl)-sn-glycero-3-phospho-1D-myo-inositol-4-phosphate + Orthophosphate  (cytoplasmic)

25. H2O + 1,2-di-(9Z,12Z,15Z-octadecatrienoyl)-sn-glycero-3-phospho-1D-myo-inositol-4-phosphate => 1,2-di-(9Z,12Z,15Z-octadecatrienoyl)-sn-glycero-3-phospho-1D-myo-inositol + Orthophosphate
   1,2-di-(9Z,12Z,15Z-octadecatrienoyl)-sn-glycero-3-phospho-1D-myo-inositol-4-phosphate + H2O -> Orthophosphate + 1,2-di-(9Z,12Z,15Z-octadecatrienoyl)-sn-glycero-3-phospho-1D-myo-inositol  (cytoplasmic)

26. 1,2-di-(9Z,12Z,15Z-octadecatrienoyl)-sn-glycero-3-phospho-1D-myo-inositol + ATP => ADP + 1,2-di-(9Z,12Z,15Z-octadecatrienoyl)-sn-glycero-3-phospho-1D-myo-inositol-3-phosphate + H+, EC 2.7.1.137, 2.7.1.154
   1,2-di-(9Z,12Z,15Z-octadecatrienoyl)-sn-glycero-3-phospho-1D-myo-inositol + ATP -> 1,2-di-(9Z,12Z,15Z-octadecatrienoyl)-sn-glycero-3-phospho-1D-myo-inositol-3-phosphate + ADP + H+  (cytoplasmic)

27. ATP + 1,2-di-(9Z,12Z,15Z-octadecatrienoyl)-sn-glycero-3-phospho-1D-myo-inositol-3-phosphate => ADP + 1,2-di-(9Z,12Z,15Z-octadecatrienoyl)-sn-glycero-3-phospho-1D-myo-inositol-3,5-bisphosphate + H+, EC 2.7.1.150
   1,2-di-(9Z,12Z,15Z-octadecatrienoyl)-sn-glycero-3-phospho-1D-myo-inositol-3-phosphate + ATP -> 1,2-di-(9Z,12Z,15Z-octadecatrienoyl)-sn-glycero-3-phospho-1D-myo-inositol-3,5-bisphosphate + ADP + H+  (cytoplasmic)

28. H2O + 1,2-di-(9Z,12Z,15Z-octadecatrienoyl)-sn-glycero-3-phospho-1D-myo-inositol-3,5-bisphosphate => Orthophosphate + 1,2-di-(9Z,12Z,15Z-octadecatrienoyl)-sn-glycero-3-phospho-1D-myo-inositol-3-phosphate
   1,2-di-(9Z,12Z,15Z-octadecatrienoyl)-sn-glycero-3-phospho-1D-myo-inositol-3,5-bisphosphate + H2O -> 1,2-di-(9Z,12Z,15Z-octadecatrienoyl)-sn-glycero-3-phospho-1D-myo-inositol-3-phosphate + Orthophosphate  (cytoplasmic)

29. H2O + 1,2-di-(9Z,12Z,15Z-octadecatrienoyl)-sn-glycero-3-phospho-1D-myo-inositol-3-phosphate => 1,2-di-(9Z,12Z,15Z-octadecatrienoyl)-sn-glycero-3-phospho-1D-myo-inositol + Orthophosphate, EC 3.1.3.67, 3.1.3.64
   1,2-di-(9Z,12Z,15Z-octadecatrienoyl)-sn-glycero-3-phospho-1D-myo-inositol-3-phosphate + H2O -> 1,2-di-(9Z,12Z,15Z-octadecatrienoyl)-sn-glycero-3-phospho-1D-myo-inositol + Orthophosphate  (cytoplasmic)

30. 1,2-di-(9Z,12Z,15Z-octadecatrienoyl)-sn-glycero-3-phospho-1D-myo-inositol + H2O => 1,2-di-(9Z,12Z,15Z-octadecatrienoyl)-sn-glycerol + H+ + Inositol 1-phosphate, EC 3.1.4.11, 4.6.1.13, 3.1.4.3
   1,2-di-(9Z,12Z,15Z-octadecatrienoyl)-sn-glycero-3-phospho-1D-myo-inositol + H2O -> 1,2-di-(9Z,12Z,15Z-octadecatrienoyl)-sn-glycerol + Inositol 1-phosphate + H+  (cytoplasmic)

31. 1,2-di-(9Z,12Z,15Z-octadecatrienoyl)-sn-glycero-3-phospho-1D-myo-inositol + ATP => ADP + 1,2-di-(9Z,12Z,15Z-octadecatrienoyl)-sn-glycero-3-phospho-1D-myo-inositol-4-phosphate + H+, EC 2.7.1.67
   1,2-di-(9Z,12Z,15Z-octadecatrienoyl)-sn-glycero-3-phospho-1D-myo-inositol + ATP -> 1,2-di-(9Z,12Z,15Z-octadecatrienoyl)-sn-glycero-3-phospho-1D-myo-inositol-4-phosphate + ADP + H+  (cytoplasmic)

32. H2O + 1,2-di-(9Z,12Z,15Z-octadecatrienoyl)-sn-glycero-3-phospho-1D-myo-inositol-4,5-bisphosphate => 1,2-di-(9Z,12Z,15Z-octadecatrienoyl)-sn-glycerol + H+ + D-myo-Inositol 1,4,5-trisphosphate, EC 3.1.4.11
   1,2-di-(9Z,12Z,15Z-octadecatrienoyl)-sn-glycero-3-phospho-1D-myo-inositol-4,5-bisphosphate + H2O -> 1,2-di-(9Z,12Z,15Z-octadecatrienoyl)-sn-glycerol + H+ + D-myo-Inositol 1,4,5-trisphosphate  (cytoplasmic)

33. 1-(9Z-octadecenoyl)-2-(9Z-hexadecenoyl)-sn-glycero-3-phospho-1D-myo-inositol + ATP => ADP + 1-(9Z-octadecenoyl)-2-(9Z-hexadecenoyl)-sn-glycero-3-phospho-1D-myo-inositol-3-phosphate + H+, EC 2.7.1.137, 2.7.1.154
   1-(9Z-octadecenoyl)-2-(9Z-hexadecenoyl)-sn-glycero-3-phospho-1D-myo-inositol + ATP -> 1-(9Z-octadecenoyl)-2-(9Z-hexadecenoyl)-sn-glycero-3-phospho-1D-myo-inositol-3-phosphate + ADP + H+  (cytoplasmic)

34. ATP + 1-(9Z-octadecenoyl)-2-(9Z-hexadecenoyl)-sn-glycero-3-phospho-1D-myo-inositol-3-phosphate => ADP + 1-(9Z-octadecenoyl)-2-(9Z-hexadecenoyl)-sn-glycero-3-phospho-1D-myo-inositol-3,5-bisphosphate + H+, EC 2.7.1.150
   1-(9Z-octadecenoyl)-2-(9Z-hexadecenoyl)-sn-glycero-3-phospho-1D-myo-inositol-3-phosphate + ATP -> 1-(9Z-octadecenoyl)-2-(9Z-hexadecenoyl)-sn-glycero-3-phospho-1D-myo-inositol-3,5-bisphosphate + ADP + H+  (cytoplasmic)

35. H2O + 1-(9Z-octadecenoyl)-2-(9Z-hexadecenoyl)-sn-glycero-3-phospho-1D-myo-inositol-3,5-bisphosphate => Orthophosphate + 1-(9Z-octadecenoyl)-2-(9Z-hexadecenoyl)-sn-glycero-3-phospho-1D-myo-inositol-3-phosphate
   1-(9Z-octadecenoyl)-2-(9Z-hexadecenoyl)-sn-glycero-3-phospho-1D-myo-inositol-3,5-bisphosphate + H2O -> 1-(9Z-octadecenoyl)-2-(9Z-hexadecenoyl)-sn-glycero-3-phospho-1D-myo-inositol-3-phosphate + Orthophosphate  (cytoplasmic)

36. H2O + 1-(9Z-octadecenoyl)-2-(9Z-hexadecenoyl)-sn-glycero-3-phospho-1D-myo-inositol-3-phosphate => 1-(9Z-octadecenoyl)-2-(9Z-hexadecenoyl)-sn-glycero-3-phospho-1D-myo-inositol + Orthophosphate, EC 3.1.3.67, 3.1.3.64
   1-(9Z-octadecenoyl)-2-(9Z-hexadecenoyl)-sn-glycero-3-phospho-1D-myo-inositol-3-phosphate + H2O -> 1-(9Z-octadecenoyl)-2-(9Z-hexadecenoyl)-sn-glycero-3-phospho-1D-myo-inositol + Orthophosphate  (cytoplasmic)

37. 1-(9Z-octadecenoyl)-2-(9Z-hexadecenoyl)-sn-glycero-3-phospho-1D-myo-inositol + ATP => ADP + 1-(9Z-octadecenoyl)-2-(9Z-hexadecenoyl)-sn-glycero-3-phospho-1D-myo-inositol-4-phosphate + H+, EC 2.7.1.67
   1-(9Z-octadecenoyl)-2-(9Z-hexadecenoyl)-sn-glycero-3-phospho-1D-myo-inositol + ATP -> ADP + 1-(9Z-octadecenoyl)-2-(9Z-hexadecenoyl)-sn-glycero-3-phospho-1D-myo-inositol-4-phosphate + H+  (cytoplasmic)

38. H2O + 1-(9Z-octadecenoyl)-2-(9Z-hexadecenoyl)-sn-glycero-3-phospho-1D-myo-inositol-4-phosphate => 1-(9Z-octadecenoyl)-2-(9Z-hexadecenoyl)-sn-glycero-3-phospho-1D-myo-inositol + Orthophosphate
   1-(9Z-octadecenoyl)-2-(9Z-hexadecenoyl)-sn-glycero-3-phospho-1D-myo-inositol-4-phosphate + H2O -> 1-(9Z-octadecenoyl)-2-(9Z-hexadecenoyl)-sn-glycero-3-phospho-1D-myo-inositol + Orthophosphate  (cytoplasmic)

39. 1-(9Z-octadecenoyl)-2-(9Z-hexadecenoyl)-sn-glycero-3-phospho-1D-myo-inositol + H2O => 1-(9Z-octadecenoyl)-2-(9Z-hexadecenoyl)-sn-glycerol + H+ + Inositol 1-phosphate, EC 3.1.4.11, 4.6.1.13, 3.1.4.3
   1-(9Z-octadecenoyl)-2-(9Z-hexadecenoyl)-sn-glycero-3-phospho-1D-myo-inositol + H2O -> 1-(9Z-octadecenoyl)-2-(9Z-hexadecenoyl)-sn-glycerol + Inositol 1-phosphate + H+  (cytoplasmic)

40. ATP + 1-(9Z-octadecenoyl)-2-(9Z-hexadecenoyl)-sn-glycero-3-phospho-1D-myo-inositol-4-phosphate => ADP + 1-(9Z-octadecenoyl)-2-(9Z-hexadecenoyl)-sn-glycero-3-phospho-1D-myo-inositol-4,5-bisphosphate + H+, EC 2.7.1.68
   1-(9Z-octadecenoyl)-2-(9Z-hexadecenoyl)-sn-glycero-3-phospho-1D-myo-inositol-4-phosphate + ATP -> 1-(9Z-octadecenoyl)-2-(9Z-hexadecenoyl)-sn-glycero-3-phospho-1D-myo-inositol-4,5-bisphosphate + ADP + H+  (cytoplasmic)

41. H2O + 1-(9Z-octadecenoyl)-2-(9Z-hexadecenoyl)-sn-glycero-3-phospho-1D-myo-inositol-4,5-bisphosphate => Orthophosphate + 1-(9Z-octadecenoyl)-2-(9Z-hexadecenoyl)-sn-glycero-3-phospho-1D-myo-inositol-4-phosphate, EC 3.1.3.36
   1-(9Z-octadecenoyl)-2-(9Z-hexadecenoyl)-sn-glycero-3-phospho-1D-myo-inositol-4,5-bisphosphate + H2O -> 1-(9Z-octadecenoyl)-2-(9Z-hexadecenoyl)-sn-glycero-3-phospho-1D-myo-inositol-4-phosphate + Orthophosphate  (cytoplasmic)

42. H2O + 1-(9Z-octadecenoyl)-2-(9Z-hexadecenoyl)-sn-glycero-3-phospho-1D-myo-inositol-4,5-bisphosphate => 1-(9Z-octadecenoyl)-2-(9Z-hexadecenoyl)-sn-glycerol + H+ + D-myo-Inositol 1,4,5-trisphosphate, EC 3.1.4.11
   1-(9Z-octadecenoyl)-2-(9Z-hexadecenoyl)-sn-glycero-3-phospho-1D-myo-inositol-4,5-bisphosphate + H2O -> 1-(9Z-octadecenoyl)-2-(9Z-hexadecenoyl)-sn-glycerol + H+ + D-myo-Inositol 1,4,5-trisphosphate  (cytoplasmic)

43. ATP + 1-(9Z-octadecenoyl)-2-tetradecanoyl-sn-glycero-3-phospho-1D-myo-inositol-3-phosphate => ADP + 1-(9Z-octadecenoyl)-2-tetradecanoyl-sn-glycero-3-phospho-1D-myo-inositol-3,5-bisphosphate + H+, EC 2.7.1.150
   1-(9Z-octadecenoyl)-2-tetradecanoyl-sn-glycero-3-phospho-1D-myo-inositol-3-phosphate + ATP -> 1-(9Z-octadecenoyl)-2-tetradecanoyl-sn-glycero-3-phospho-1D-myo-inositol-3,5-bisphosphate + ADP + H+  (cytoplasmic)

44. H2O + 1-(9Z-octadecenoyl)-2-tetradecanoyl-sn-glycero-3-phospho-1D-myo-inositol-3,5-bisphosphate => Orthophosphate + 1-(9Z-octadecenoyl)-2-tetradecanoyl-sn-glycero-3-phospho-1D-myo-inositol-3-phosphate
   1-(9Z-octadecenoyl)-2-tetradecanoyl-sn-glycero-3-phospho-1D-myo-inositol-3,5-bisphosphate + H2O -> Orthophosphate + 1-(9Z-octadecenoyl)-2-tetradecanoyl-sn-glycero-3-phospho-1D-myo-inositol-3-phosphate  (cytoplasmic)

45. H2O + 1-(9Z-octadecenoyl)-2-tetradecanoyl-sn-glycero-3-phospho-1D-myo-inositol-3-phosphate => 1-(9Z-octadecenoyl)-2-tetradecanoyl-sn-glycero-3-phospho-1D-myo-inositol + Orthophosphate, EC 3.1.3.67, 3.1.3.64
   1-(9Z-octadecenoyl)-2-tetradecanoyl-sn-glycero-3-phospho-1D-myo-inositol-3-phosphate + H2O -> 1-(9Z-octadecenoyl)-2-tetradecanoyl-sn-glycero-3-phospho-1D-myo-inositol + Orthophosphate  (cytoplasmic)

46. 1-(9Z-octadecenoyl)-2-tetradecanoyl-sn-glycero-3-phospho-1D-myo-inositol + ATP => ADP + 1-(9Z-octadecenoyl)-2-tetradecanoyl-sn-glycero-3-phospho-1D-myo-inositol-4-phosphate + H+, EC 2.7.1.67
   1-(9Z-octadecenoyl)-2-tetradecanoyl-sn-glycero-3-phospho-1D-myo-inositol + ATP -> ADP + 1-(9Z-octadecenoyl)-2-tetradecanoyl-sn-glycero-3-phospho-1D-myo-inositol-4-phosphate + H+  (cytoplasmic)

47. ATP + 1-(9Z-octadecenoyl)-2-tetradecanoyl-sn-glycero-3-phospho-1D-myo-inositol-4-phosphate => ADP + 1-(9Z-octadecenoyl)-2-tetradecanoyl-sn-glycero-3-phospho-1D-myo-inositol-4,5-bisphosphate + H+, EC 2.7.1.68
   1-(9Z-octadecenoyl)-2-tetradecanoyl-sn-glycero-3-phospho-1D-myo-inositol-4-phosphate + ATP -> 1-(9Z-octadecenoyl)-2-tetradecanoyl-sn-glycero-3-phospho-1D-myo-inositol-4,5-bisphosphate + ADP + H+  (cytoplasmic)

48. H2O + 1-(9Z-octadecenoyl)-2-tetradecanoyl-sn-glycero-3-phospho-1D-myo-inositol-4,5-bisphosphate => Orthophosphate + 1-(9Z-octadecenoyl)-2-tetradecanoyl-sn-glycero-3-phospho-1D-myo-inositol-4-phosphate, EC 3.1.3.36
   1-(9Z-octadecenoyl)-2-tetradecanoyl-sn-glycero-3-phospho-1D-myo-inositol-4,5-bisphosphate + H2O -> 1-(9Z-octadecenoyl)-2-tetradecanoyl-sn-glycero-3-phospho-1D-myo-inositol-4-phosphate + Orthophosphate  (cytoplasmic)

49. H2O + 1-(9Z-octadecenoyl)-2-tetradecanoyl-sn-glycero-3-phospho-1D-myo-inositol-4-phosphate => 1-(9Z-octadecenoyl)-2-tetradecanoyl-sn-glycero-3-phospho-1D-myo-inositol + Orthophosphate
   1-(9Z-octadecenoyl)-2-tetradecanoyl-sn-glycero-3-phospho-1D-myo-inositol-4-phosphate + H2O -> 1-(9Z-octadecenoyl)-2-tetradecanoyl-sn-glycero-3-phospho-1D-myo-inositol + Orthophosphate  (cytoplasmic)

50. 1-(9Z-octadecenoyl)-2-tetradecanoyl-sn-glycero-3-phospho-1D-myo-inositol + ATP => ADP + 1-(9Z-octadecenoyl)-2-tetradecanoyl-sn-glycero-3-phospho-1D-myo-inositol-3-phosphate + H+, EC 2.7.1.137, 2.7.1.154
   1-(9Z-octadecenoyl)-2-tetradecanoyl-sn-glycero-3-phospho-1D-myo-inositol + ATP -> ADP + 1-(9Z-octadecenoyl)-2-tetradecanoyl-sn-glycero-3-phospho-1D-myo-inositol-3-phosphate + H+  (cytoplasmic)

51. H2O + 1-(9Z-octadecenoyl)-2-tetradecanoyl-sn-glycero-3-phospho-1D-myo-inositol-4,5-bisphosphate => H+ + D-myo-Inositol 1,4,5-trisphosphate + 1-(9Z-octadecenoyl)-2-tetradecanoyl-sn-glycerol, EC 3.1.4.11
   1-(9Z-octadecenoyl)-2-tetradecanoyl-sn-glycero-3-phospho-1D-myo-inositol-4,5-bisphosphate + H2O -> 1-(9Z-octadecenoyl)-2-tetradecanoyl-sn-glycerol + H+ + D-myo-Inositol 1,4,5-trisphosphate  (cytoplasmic)

52. ATP + 1,2-di-(6Z,9Z,12Z-octadecatrienoyl)-sn-glycero-3-phospho-1D-myo-inositol => ADP + 1,2-di-(6Z,9Z,12Z-octadecatrienoyl)-sn-glycero-3-phospho-1D-myo-inositol-4-phosphate + H+, EC 2.7.1.67
   ATP + 1,2-di-(6Z,9Z,12Z-octadecatrienoyl)-sn-glycero-3-phospho-1D-myo-inositol -> 1,2-di-(6Z,9Z,12Z-octadecatrienoyl)-sn-glycero-3-phospho-1D-myo-inositol-4-phosphate + ADP + H+  (cytoplasmic)

53. H2O + 1,2-di-(6Z,9Z,12Z-octadecatrienoyl)-sn-glycero-3-phospho-1D-myo-inositol-4-phosphate => Orthophosphate + 1,2-di-(6Z,9Z,12Z-octadecatrienoyl)-sn-glycero-3-phospho-1D-myo-inositol
   1,2-di-(6Z,9Z,12Z-octadecatrienoyl)-sn-glycero-3-phospho-1D-myo-inositol-4-phosphate + H2O -> Orthophosphate + 1,2-di-(6Z,9Z,12Z-octadecatrienoyl)-sn-glycero-3-phospho-1D-myo-inositol  (cytoplasmic)

54. ATP + 1,2-di-(6Z,9Z,12Z-octadecatrienoyl)-sn-glycero-3-phospho-1D-myo-inositol => ADP + 1,2-di-(6Z,9Z,12Z-octadecatrienoyl)-sn-glycero-3-phospho-1D-myo-inositol-3-phosphate + H+, EC 2.7.1.137, 2.7.1.154
   ATP + 1,2-di-(6Z,9Z,12Z-octadecatrienoyl)-sn-glycero-3-phospho-1D-myo-inositol -> ADP + 1,2-di-(6Z,9Z,12Z-octadecatrienoyl)-sn-glycero-3-phospho-1D-myo-inositol-3-phosphate + H+  (cytoplasmic)

55. H2O + 1,2-di-(6Z,9Z,12Z-octadecatrienoyl)-sn-glycero-3-phospho-1D-myo-inositol-3-phosphate => Orthophosphate + 1,2-di-(6Z,9Z,12Z-octadecatrienoyl)-sn-glycero-3-phospho-1D-myo-inositol, EC 3.1.3.67, 3.1.3.64
   1,2-di-(6Z,9Z,12Z-octadecatrienoyl)-sn-glycero-3-phospho-1D-myo-inositol-3-phosphate + H2O -> Orthophosphate + 1,2-di-(6Z,9Z,12Z-octadecatrienoyl)-sn-glycero-3-phospho-1D-myo-inositol  (cytoplasmic)

56. H2O + 1,2-di-(6Z,9Z,12Z-octadecatrienoyl)-sn-glycero-3-phospho-1D-myo-inositol => 1,2-di-(6Z,9Z,12Z-octadecatrienoyl)-sn-glycerol + H+ + Inositol 1-phosphate, EC 3.1.4.11, 4.6.1.13, 3.1.4.3
   1,2-di-(6Z,9Z,12Z-octadecatrienoyl)-sn-glycero-3-phospho-1D-myo-inositol + H2O -> 1,2-di-(6Z,9Z,12Z-octadecatrienoyl)-sn-glycerol + Inositol 1-phosphate + H+  (cytoplasmic)

57. H2O + 1,2-di-(9Z,12Z,15Z-octadecatrienoyl)-sn-glycero-3-phospho-1D-myo-inositol-3,5-bisphosphate => Orthophosphate + 1,2-di-(9Z,12Z,15Z-octadecatrienoyl)-sn-glycero-3-phospho-1D-myo-inositol-3-phosphate, EC 2.7.1.150
   1,2-di-(6Z,9Z,12Z-octadecatrienoyl)-sn-glycero-3-phospho-1D-myo-inositol-3-phosphate + ATP -> 1,2-di-(6Z,9Z,12Z-octadecatrienoyl)-sn-glycero-3-phospho-1D-myo-inositol-3,5-bisphosphate + ADP + H+  (cytoplasmic)

58. H2O + 1,2-di-(6Z,9Z,12Z-octadecatrienoyl)-sn-glycero-3-phospho-1D-myo-inositol-3,5-bisphosphate => Orthophosphate + 1,2-di-(6Z,9Z,12Z-octadecatrienoyl)-sn-glycero-3-phospho-1D-myo-inositol-3-phosphate
   1,2-di-(6Z,9Z,12Z-octadecatrienoyl)-sn-glycero-3-phospho-1D-myo-inositol-3,5-bisphosphate + H2O -> 1,2-di-(6Z,9Z,12Z-octadecatrienoyl)-sn-glycero-3-phospho-1D-myo-inositol-3-phosphate + Orthophosphate  (cytoplasmic)

59. ATP + 1,2-di-(6Z,9Z,12Z-octadecatrienoyl)-sn-glycero-3-phospho-1D-myo-inositol-4-phosphate => ADP + 1,2-di-(6Z,9Z,12Z-octadecatrienoyl)-sn-glycero-3-phospho-1D-myo-inositol-4,5-bisphosphate + H+, EC 2.7.1.68
   1,2-di-(6Z,9Z,12Z-octadecatrienoyl)-sn-glycero-3-phospho-1D-myo-inositol-4-phosphate + ATP -> ADP + H+ + 1,2-di-(6Z,9Z,12Z-octadecatrienoyl)-sn-glycero-3-phospho-1D-myo-inositol-4,5-bisphosphate  (cytoplasmic)

60. H2O + 1,2-di-(6Z,9Z,12Z-octadecatrienoyl)-sn-glycero-3-phospho-1D-myo-inositol-4,5-bisphosphate => 1,2-di-(6Z,9Z,12Z-octadecatrienoyl)-sn-glycerol + H+ + D-myo-Inositol 1,4,5-trisphosphate, EC 3.1.4.11
   1,2-di-(6Z,9Z,12Z-octadecatrienoyl)-sn-glycero-3-phospho-1D-myo-inositol-4,5-bisphosphate + H2O -> 1,2-di-(6Z,9Z,12Z-octadecatrienoyl)-sn-glycerol + H+ + D-myo-Inositol 1,4,5-trisphosphate  (cytoplasmic)

61. H2O + 1,2-di-(6Z,9Z,12Z-octadecatrienoyl)-sn-glycero-3-phospho-1D-myo-inositol-4,5-bisphosphate => Orthophosphate + 1,2-di-(6Z,9Z,12Z-octadecatrienoyl)-sn-glycero-3-phospho-1D-myo-inositol-4-phosphate, EC 3.1.3.36
   1,2-di-(6Z,9Z,12Z-octadecatrienoyl)-sn-glycero-3-phospho-1D-myo-inositol-4,5-bisphosphate + H2O -> 1,2-di-(6Z,9Z,12Z-octadecatrienoyl)-sn-glycero-3-phospho-1D-myo-inositol-4-phosphate + Orthophosphate  (cytoplasmic)

62. H2O + 1,2-dioctadecanoyl-sn-glycero-3-phospho-1D-myo-inositol-4-phosphate => 1,2-dioctadecanoyl-sn-glycero-3-phospho-1D-myo-inositol + Orthophosphate
   1,2-dioctadecanoyl-sn-glycero-3-phospho-1D-myo-inositol-4-phosphate + H2O -> 1,2-dioctadecanoyl-sn-glycero-3-phospho-1D-myo-inositol + Orthophosphate  (cytoplasmic)

63. 1,2-dioctadecanoyl-sn-glycero-3-phospho-1D-myo-inositol + H2O => H+ + Inositol 1-phosphate + 1,2-dioctadecanoyl-sn-glycerol, EC 3.1.4.11, 4.6.1.13, 3.1.4.3
   H2O + 1,2-dioctadecanoyl-sn-glycero-3-phospho-1D-myo-inositol -> 1,2-dioctadecanoyl-sn-glycerol + Inositol 1-phosphate + H+  (cytoplasmic)

64. 1,2-dioctadecanoyl-sn-glycero-3-phospho-1D-myo-inositol + ATP => ADP + 1,2-dioctadecanoyl-sn-glycero-3-phospho-1D-myo-inositol-3-phosphate + H+, EC 2.7.1.137, 2.7.1.154
   ATP + 1,2-dioctadecanoyl-sn-glycero-3-phospho-1D-myo-inositol -> ADP + 1,2-dioctadecanoyl-sn-glycero-3-phospho-1D-myo-inositol-3-phosphate + H+  (cytoplasmic)

65. ATP + 1,2-dioctadecanoyl-sn-glycero-3-phospho-1D-myo-inositol-3-phosphate => ADP + 1,2-dioctadecanoyl-sn-glycero-3-phospho-1D-myo-inositol-3,5-bisphosphate + H+, EC 2.7.1.150
   1,2-dioctadecanoyl-sn-glycero-3-phospho-1D-myo-inositol-3-phosphate + ATP -> ADP + 1,2-dioctadecanoyl-sn-glycero-3-phospho-1D-myo-inositol-3,5-bisphosphate + H+  (cytoplasmic)

66. H2O + 1,2-dioctadecanoyl-sn-glycero-3-phospho-1D-myo-inositol-3,5-bisphosphate => Orthophosphate + 1,2-dioctadecanoyl-sn-glycero-3-phospho-1D-myo-inositol-3-phosphate
   1,2-dioctadecanoyl-sn-glycero-3-phospho-1D-myo-inositol-3,5-bisphosphate + H2O -> 1,2-dioctadecanoyl-sn-glycero-3-phospho-1D-myo-inositol-3-phosphate + Orthophosphate  (cytoplasmic)

67. H2O + 1,2-dioctadecanoyl-sn-glycero-3-phospho-1D-myo-inositol-3-phosphate => 1,2-dioctadecanoyl-sn-glycero-3-phospho-1D-myo-inositol + Orthophosphate, EC 3.1.3.67, 3.1.3.64
   1,2-dioctadecanoyl-sn-glycero-3-phospho-1D-myo-inositol-3-phosphate + H2O -> Orthophosphate + 1,2-dioctadecanoyl-sn-glycero-3-phospho-1D-myo-inositol  (cytoplasmic)

68. 1,2-dioctadecanoyl-sn-glycero-3-phospho-1D-myo-inositol + ATP => ADP + 1,2-dioctadecanoyl-sn-glycero-3-phospho-1D-myo-inositol-4-phosphate + H+, EC 2.7.1.67
   ATP + 1,2-dioctadecanoyl-sn-glycero-3-phospho-1D-myo-inositol -> 1,2-dioctadecanoyl-sn-glycero-3-phospho-1D-myo-inositol-4-phosphate + ADP + H+  (cytoplasmic)

69. ATP + 1,2-dioctadecanoyl-sn-glycero-3-phospho-1D-myo-inositol-4-phosphate => ADP + 1,2-dioctadecanoyl-sn-glycero-3-phospho-1D-myo-inositol-4,5-bisphosphate + H+, EC 2.7.1.68
   1,2-dioctadecanoyl-sn-glycero-3-phospho-1D-myo-inositol-4-phosphate + ATP -> ADP + 1,2-dioctadecanoyl-sn-glycero-3-phospho-1D-myo-inositol-4,5-bisphosphate + H+  (cytoplasmic)

70. H2O + 1,2-dioctadecanoyl-sn-glycero-3-phospho-1D-myo-inositol-4,5-bisphosphate => Orthophosphate + 1,2-dioctadecanoyl-sn-glycero-3-phospho-1D-myo-inositol-4-phosphate, EC 3.1.3.36
   H2O + 1,2-dioctadecanoyl-sn-glycero-3-phospho-1D-myo-inositol-4,5-bisphosphate -> 1,2-dioctadecanoyl-sn-glycero-3-phospho-1D-myo-inositol-4-phosphate + Orthophosphate  (cytoplasmic)

71. H2O + 1-(9Z,12Z,15Z-octadecatrienoyl)-2-(9Z-octadecenoyl)-sn-glycero-3-phospho-1D-myo-inositol-4,5-bisphosphate => Orthophosphate + 1-(9Z,12Z,15Z-octadecatrienoyl)-2-(9Z-octadecenoyl)-sn-glycero-3-phospho-1D-myo-inositol-4-phosphate, EC 3.1.3.36
   1-(9Z,12Z,15Z-octadecatrienoyl)-2-(9Z-octadecenoyl)-sn-glycero-3-phospho-1D-myo-inositol-4,5-bisphosphate + H2O -> 1-(9Z,12Z,15Z-octadecatrienoyl)-2-(9Z-octadecenoyl)-sn-glycero-3-phospho-1D-myo-inositol-4-phosphate + Orthophosphate  (cytoplasmic)

72. H2O + 1-(9Z,12Z,15Z-octadecatrienoyl)-2-(9Z-octadecenoyl)-sn-glycero-3-phospho-1D-myo-inositol-4-phosphate => 1-(9Z,12Z,15Z-octadecatrienoyl)-2-(9Z-octadecenoyl)-sn-glycero-3-phospho-1D-myo-inositol + Orthophosphate
   1-(9Z,12Z,15Z-octadecatrienoyl)-2-(9Z-octadecenoyl)-sn-glycero-3-phospho-1D-myo-inositol-4-phosphate + H2O -> 1-(9Z,12Z,15Z-octadecatrienoyl)-2-(9Z-octadecenoyl)-sn-glycero-3-phospho-1D-myo-inositol + Orthophosphate  (cytoplasmic)

73. 1-(9Z,12Z,15Z-octadecatrienoyl)-2-(9Z-octadecenoyl)-sn-glycero-3-phospho-1D-myo-inositol + ATP => ADP + 1-(9Z,12Z,15Z-octadecatrienoyl)-2-(9Z-octadecenoyl)-sn-glycero-3-phospho-1D-myo-inositol-3-phosphate + H+, EC 2.7.1.137, 2.7.1.154
   1-(9Z,12Z,15Z-octadecatrienoyl)-2-(9Z-octadecenoyl)-sn-glycero-3-phospho-1D-myo-inositol + ATP -> 1-(9Z,12Z,15Z-octadecatrienoyl)-2-(9Z-octadecenoyl)-sn-glycero-3-phospho-1D-myo-inositol-3-phosphate + ADP + H+  (cytoplasmic)

74. H2O + 1-(9Z,12Z,15Z-octadecatrienoyl)-2-(9Z-octadecenoyl)-sn-glycero-3-phospho-1D-myo-inositol-3-phosphate => 1-(9Z,12Z,15Z-octadecatrienoyl)-2-(9Z-octadecenoyl)-sn-glycero-3-phospho-1D-myo-inositol + Orthophosphate, EC 3.1.3.67, 3.1.3.64
   1-(9Z,12Z,15Z-octadecatrienoyl)-2-(9Z-octadecenoyl)-sn-glycero-3-phospho-1D-myo-inositol-3-phosphate + H2O -> 1-(9Z,12Z,15Z-octadecatrienoyl)-2-(9Z-octadecenoyl)-sn-glycero-3-phospho-1D-myo-inositol + Orthophosphate  (cytoplasmic)

75. 1-(9Z,12Z,15Z-octadecatrienoyl)-2-(9Z-octadecenoyl)-sn-glycero-3-phospho-1D-myo-inositol + ATP => ADP + 1-(9Z,12Z,15Z-octadecatrienoyl)-2-(9Z-octadecenoyl)-sn-glycero-3-phospho-1D-myo-inositol-4-phosphate + H+, EC 2.7.1.67
   1-(9Z,12Z,15Z-octadecatrienoyl)-2-(9Z-octadecenoyl)-sn-glycero-3-phospho-1D-myo-inositol + ATP -> ADP + 1-(9Z,12Z,15Z-octadecatrienoyl)-2-(9Z-octadecenoyl)-sn-glycero-3-phospho-1D-myo-inositol-4-phosphate + H+  (cytoplasmic)

76. ATP + 1-(9Z,12Z,15Z-octadecatrienoyl)-2-(9Z-octadecenoyl)-sn-glycero-3-phospho-1D-myo-inositol-4-phosphate => ADP + 1-(9Z,12Z,15Z-octadecatrienoyl)-2-(9Z-octadecenoyl)-sn-glycero-3-phospho-1D-myo-inositol-4,5-bisphosphate + H+, EC 2.7.1.68
   1-(9Z,12Z,15Z-octadecatrienoyl)-2-(9Z-octadecenoyl)-sn-glycero-3-phospho-1D-myo-inositol-4-phosphate + ATP -> ADP + 1-(9Z,12Z,15Z-octadecatrienoyl)-2-(9Z-octadecenoyl)-sn-glycero-3-phospho-1D-myo-inositol-4,5-bisphosphate + H+  (cytoplasmic)

77. H2O + 1-(9Z,12Z,15Z-octadecatrienoyl)-2-(9Z-octadecenoyl)-sn-glycero-3-phospho-1D-myo-inositol-4,5-bisphosphate => H+ + D-myo-Inositol 1,4,5-trisphosphate + 1-(9Z,12Z,15Z-octadecatrienoyl)-2-(9Z-octadecenoyl)-sn-glycerol, EC 3.1.4.11
   1-(9Z,12Z,15Z-octadecatrienoyl)-2-(9Z-octadecenoyl)-sn-glycero-3-phospho-1D-myo-inositol-4,5-bisphosphate + H2O -> D-myo-Inositol 1,4,5-trisphosphate + 1-(9Z,12Z,15Z-octadecatrienoyl)-2-(9Z-octadecenoyl)-sn-glycerol + H+  (cytoplasmic)

78. 1-(9Z,12Z,15Z-octadecatrienoyl)-2-(9Z-octadecenoyl)-sn-glycero-3-phospho-1D-myo-inositol + H2O => H+ + Inositol 1-phosphate + 1-(9Z,12Z,15Z-octadecatrienoyl)-2-(9Z-octadecenoyl)-sn-glycerol, EC 3.1.4.11, 4.6.1.13, 3.1.4.3
   1-(9Z,12Z,15Z-octadecatrienoyl)-2-(9Z-octadecenoyl)-sn-glycero-3-phospho-1D-myo-inositol + H2O -> Inositol 1-phosphate + 1-(9Z,12Z,15Z-octadecatrienoyl)-2-(9Z-octadecenoyl)-sn-glycerol + H+  (cytoplasmic)

79. ATP + 1-(9Z,12Z,15Z-octadecatrienoyl)-2-(9Z-octadecenoyl)-sn-glycero-3-phospho-1D-myo-inositol-3-phosphate => ADP + 1-(9Z,12Z,15Z-octadecatrienoyl)-2-(9Z-octadecenoyl)-sn-glycero-3-phospho-1D-myo-inositol-3,5-bisphosphate + H+, EC 2.7.1.150
   1-(9Z,12Z,15Z-octadecatrienoyl)-2-(9Z-octadecenoyl)-sn-glycero-3-phospho-1D-myo-inositol-3-phosphate + ATP -> 1-(9Z,12Z,15Z-octadecatrienoyl)-2-(9Z-octadecenoyl)-sn-glycero-3-phospho-1D-myo-inositol-3,5-bisphosphate + ADP + H+  (cytoplasmic)

80. H2O + 1-(9Z,12Z,15Z-octadecatrienoyl)-2-(9Z-octadecenoyl)-sn-glycero-3-phospho-1D-myo-inositol-3,5-bisphosphate => Orthophosphate + 1-(9Z,12Z,15Z-octadecatrienoyl)-2-(9Z-octadecenoyl)-sn-glycero-3-phospho-1D-myo-inositol-3-phosphate
   1-(9Z,12Z,15Z-octadecatrienoyl)-2-(9Z-octadecenoyl)-sn-glycero-3-phospho-1D-myo-inositol-3,5-bisphosphate + H2O -> 1-(9Z,12Z,15Z-octadecatrienoyl)-2-(9Z-octadecenoyl)-sn-glycero-3-phospho-1D-myo-inositol-3-phosphate + Orthophosphate  (cytoplasmic)